Path2Models BMID000000141798: Biotin metabolism
Organism: Colwellia psychrerythraea (strain 34H / ATCC BAA-681)
16 reactions and 16 genes.
The model assigns no subsystems; reactions are grouped by the KEGG pathway of their KEGG reaction, so a group may be only a fragment of its pathway. Arrows are two-way because the pipeline did not curate directions.

1. Biotinyl-5'-AMP:apo-[carboxylase] ligase (AMP-forming), EC 6.3.4.10, 6.3.4.11, 6.3.4.15, 6.3.4.9
   H(+) + AMP + Holo-[carboxylase] ⇌ biotinyl-5'-AMP + Apo-[carboxylase]  (intracellular)
   Genes: CPS_4745

2. biotin:CoA ligase (AMP-forming), EC 6.2.1.11, 6.3.4.10, 6.3.4.11, 6.3.4.15, 6.3.4.9
   H(+) + ATP + biotin ⇌ diphosphate(3-) + biotinyl-5'-AMP  (intracellular)
   Genes: CPS_4745

3. 6-Carboxyhyxanoate:CoA ligase (AMP-forming), EC 6.2.1.14
   diphosphate(3-) + AMP + pimeloyl-CoA(5-) ⇌ CoA + pimelate(2-) + ATP  (intracellular)
   Genes: MetaCyc_GI48_2595_MONOMER

4. 7,8-Diaminononanoate:carbon-dioxide cyclo-ligase, EC 6.3.3.3
   3 H(+) + dethiobiotin(1-) + ADP + phosphate ⇌ 7,8-diaminononanoate cation + CO(2) + ATP  (intracellular)
   Genes: CPS_2597 or MetaCyc_GI48_2597_MONOMER

5. 6-Carboxyhexanoyl-CoA:L-alanine C-carboxyhexanoyltransferase (decarboxylating), EC 2.3.1.47
   H(+) + L-alanine zwitterion + pimeloyl-CoA(5-) ⇌ 8-amino-7-oxononanoic acid zwitterion + CoA + CO(2)  (intracellular)
   Genes: CPS_2595 or MetaCyc_GI48_2595_MONOMER

6. S-Adenosyl-L-methionine:8-amino-7-oxononanoate aminotransferase, EC 2.6.1.62
   8-amino-7-oxononanoic acid zwitterion + S-adenosyl-L-methionine ⇌ 7,8-diaminononanoate cation + S-adenosyl-4-methylthio-2-oxobutanoate  (intracellular)
   Genes: CPS_2593 or MetaCyc_GI48_2593_MONOMER

7. RXN-11484.c, EC 2.3.1.47
   8-amino-7-oxononanoic acid zwitterion + CO(2) + holo-[acyl-carrier protein] ⇌ Pimelyl-[acyl-carrier protein] + L-alanine zwitterion  (intracellular)
   Genes: CPS_2595

8. pimelyl-[acyl-carrier protein] methyl ester hydrolase, EC 3.1.1.85
   Pimelyl-[acyl-carrier protein] + methanol ⇌ Pimelyl-[acyl-carrier protein] methyl ester + H2O  (intracellular)
   Genes: CPS_0217

9. glutaryl-[acp]-methyl-ester:malonyl-[acyl-carrier protein] C-acyltransferase (decarboxylating), EC 2.3.1.179, 2.3.1.41
   CO(2) + holo-[acyl-carrier protein] + 3-Ketopimeloyl-[acp] methyl ester ⇌ carboxyacetyl-[acyl-carrier protein] + Glutaryl-[acp] methyl ester  (intracellular)
   Genes: CPS_3807 or CPS_2299

10. S-adenosyl-L-methionine:malonyl-CoA O-methyltransferase, EC 2.1.1.197
   H(+) + S-adenosyl-L-homocysteine + Malonyl-[acp] methyl ester ⇌ S-adenosyl-L-methionine + carboxyacetyl-[acyl-carrier protein]  (intracellular)
   Genes: CPS_2596

11. dethiobiotin:sulfur sulfurtransferase, EC 2.8.1.6
   2 H(+) + dethiobiotin(1-) + 2 S-adenosyl-L-methionine + 2 e(-) + a sulfur acceptor ⇌ biotin + 2 5'-deoxyadenosine + 2 L-methionine zwitterion  (intracellular)
   Genes: CPS_2594

12. malonyl-[acyl-carrier protein]-methyl-ester:malonyl-[acyl-carrier protein] C-acyltransferase, EC 2.3.1.179, 2.3.1.41
   CO(2) + holo-[acyl-carrier protein] + 3-Ketoglutaryl-[acp] methyl ester ⇌ carboxyacetyl-[acyl-carrier protein] + Malonyl-[acp] methyl ester  (intracellular)
   Genes: CPS_3807 or CPS_2299

13. 3-hydroxyglutaryl-[acp]-methyl-ester:NADP+ oxidoreductase, EC 1.1.1.100
   H(+) + NADPH + 3-Ketoglutaryl-[acp] methyl ester ⇌ NADP(+) + 3-Hydroxyglutaryl-[acp] methyl ester  (intracellular)
   Genes: CPS_0665 or CPS_1608 or CPS_2297

14. 3-hydroxyglutaryl-[acp]-methyl-ester hydro-lyase, EC 4.2.1.59
   H2O + Enoylglutaryl-[acp] methyl ester ⇌ 3-Hydroxyglutaryl-[acp] methyl ester  (intracellular)
   Genes: CPS_1564

15. 3-hydroxypimeloyl-[acp]-methyl-ester:NADP+ oxidoreductase, EC 1.1.1.100
   H(+) + NADPH + 3-Ketopimeloyl-[acp] methyl ester ⇌ NADP(+) + 3-Hydroxypimeloyl-[acp] methyl ester  (intracellular)
   Genes: CPS_0665 or CPS_1608 or CPS_2297

16. 3-hydroxypimeloyl-[acp]-methyl-ester hydro-lyase, EC 4.2.1.59
   H2O + Enoylpimeloyl-[acp] methyl ester ⇌ 3-Hydroxypimeloyl-[acp] methyl ester  (intracellular)
   Genes: CPS_1564